1318743.3 (emmamglass/ProbioticsAndWomensHealth): Nitrogen metabolism
Organism: Bartonella ancashensis
5 reactions and 6 genes.
The model file names no subsystems; reactions are grouped by the subsystem or pathway that their identifiers have in BiGG, VMH, KEGG or MetaCyc, so a group may be only a fragment of its pathway.
Identifiers like mfi:DSM1535_2061 are KEGG genes, often of other species, which seem to stand in for this genome's matching genes.

1. reduced ferredoxin:dinitrogen oxidoreductase (ATP-hydrolysing) (rxn06874_c), EC 1.18.6.1
   N2 + 8 Reducedferredoxin + 16 H2O + 16 ATP <=> 2 NH3 + 8 Oxidizedferredoxin + H2 + 16 ADP + 16 Phosphate + 6 H+  (cytosol)
   Genes: mfi:DSM1535_2061

2. ATP:carbamate phosphotransferase (rxn01016_c), EC 2.7.2.2
   Carbamate + ATP <=> ADP + Carbamoylphosphate  (cytosol)
   Genes: haxi:HAALTHF_04080n or banc:PU02_0784 or banc:PU02_0786

3. Nitrite Reductase (No-Forming) (rxn35316_c), EC 1.7.2.1
   Nitrite + Cytochrome c2+ + H+ <=> Cytochrome c3+ + NO + H2O  (cytosol)
   Genes: bbet:F8237_02480

4. ammonia:ferricytochrome-c oxidoreductase (rxn03978_c), EC 1.7.2.2
   2 H2O + NH3 + 6 Cytochrome c3+ <=> 7 H+ + Nitrite + 6 Cytochrome c2+  (cytosol)
   Genes: apor:DDU33_10715

5. Nitric-Oxide:Oxidized Azurin Oxidoreductase (rxn05890_c), EC 1.7.2.1
   Oxidized azurin + H2O + NO <=> Reduced azurin + H+ + Nitrite  (cytosol)
   Genes: bbet:F8237_02480